blankName (saracardoso/Metabolic_Models): Carnitine shuttle (cytosolic)
Organism: Homo sapiens
56 reactions and 3 genes.

1. MAR02591, EC 2.3.1.21
   CoA + O-acetylcarnitine → acetyl-CoA + L-carnitine  (cytosol)
   Genes: CPT1A or CPT1C or CPT1B
   Evidence: PMID 14598172, 2351134, 6361812, 8132483 Closed in the default model.

2. MAR00159, EC 2.3.1.21
   butyryl-CoA + L-carnitine ⇌ CoA + O-butanoylcarnitine  (cytosol)
   Genes: CPT1A or CPT1C or CPT1B
   Evidence: PMID 12133002, 4475632, 5810070

3. MAR02599, EC 2.3.1.21
   CoA + malonyl-carnitin ⇌ L-carnitine + malonyl-CoA  (cytosol)
   Genes: CPT1A or CPT1C or CPT1B
   Evidence: PMID 1735445, 1988962, 2355017, 6361812, 7892212

4. MAR02605, EC 2.3.1.21
   CoA + tridecanoylcarnitine ⇌ L-carnitine + tridecanoyl-CoA  (cytosol)
   Genes: CPT1A or CPT1C or CPT1B

5. MAR02611, EC 2.3.1.21
   (9E)-tetradecenoyl-CoA + L-carnitine → CoA + tetradecenoylcarnitine(5)  (cytosol)
   Genes: CPT1A or CPT1C or CPT1B Closed in the default model.

6. MAR02614, EC 2.3.1.21
   (7Z)-tetradecenoyl-CoA + L-carnitine ⇌ CoA + tetradecenoylcarnitine(7)  (cytosol)
   Genes: CPT1A or CPT1C or CPT1B

7. MAR02620, EC 2.3.1.21
   5-tetradecenoyl-CoA + L-carnitine ⇌ CoA + tetradecenoylcarnitine(9)  (cytosol)
   Genes: CPT1A or CPT1C or CPT1B

8. MAR02623, EC 2.3.1.21
   CoA + pentadecanoylcarnitine ⇌ L-carnitine + pentadecanoyl-CoA  (cytosol)
   Genes: CPT1A or CPT1C or CPT1B

9. MAR02633, EC 2.3.1.21
   7-hexadecenoyl-CoA + L-carnitine → CoA + hexadecenoylcarnitine(9)  (cytosol)
   Genes: CPT1A or CPT1C or CPT1B Closed in the default model.

10. MAR02642, EC 2.3.1.21
   CoA + heptadecanoylcarnitine ⇌ heptadecanoyl-CoA + L-carnitine  (cytosol)
   Genes: CPT1A or CPT1C or CPT1B

11. MAR02648, EC 2.3.1.21
   (10Z)-heptadecenoyl-CoA + L-carnitine ⇌ CoA + heptadecenoylcarnitine(7)  (cytosol)
   Genes: CPT1A or CPT1C or CPT1B

12. MAR02651, EC 2.3.1.21
   9-heptadecenoyl-CoA + L-carnitine ⇌ CoA + heptadecenoylcarnitine(8)  (cytosol)
   Genes: CPT1A or CPT1C or CPT1B

13. MAR02657, EC 2.3.1.21
   (13Z)-octadecenoyl-CoA + L-carnitine → CoA + octadecenoylcarnitine(5)  (cytosol)
   Genes: CPT1A or CPT1C or CPT1B Closed in the default model.

14. MAR02660, EC 2.3.1.21
   CoA + octadecenoylcarnitine(7) ⇌ cis-vaccenoyl-CoA + L-carnitine  (cytosol)
   Genes: CPT1A or CPT1C or CPT1B

15. MAR02663, EC 2.3.1.21
   CoA + L-oleoylcarnitine ⇌ L-carnitine + oleoyl-CoA  (cytosol)
   Genes: CPT1A or CPT1C or CPT1B
   Evidence: PMID 1735445, 1988962, 2355017, 6361812, 7892212

16. MAR02666, EC 2.3.1.21
   (9E)-octadecenoyl-CoA + L-carnitine → (9E)-octadecenoylcarnitine + CoA  (cytosol)
   Genes: CPT1A or CPT1C or CPT1B Closed in the default model.

17. MAR02669, EC 2.3.1.21
   (7Z)-octadecenoyl-CoA + L-carnitine ⇌ CoA + octadecenoylcarnitine(11)  (cytosol)
   Genes: CPT1A or CPT1C or CPT1B

18. MAR02672, EC 2.3.1.21
   (6Z,9Z)-octadecadienoyl-CoA + L-carnitine → (6Z,9Z)-octadecadienoylcarnitine + CoA  (cytosol)
   Genes: CPT1A or CPT1C or CPT1B Closed in the default model.

19. MAR02675, EC 2.3.1.21
   CoA + nonadecanoylcarnitine ⇌ L-carnitine + nonadecanoyl-CoA  (cytosol)
   Genes: CPT1A or CPT1C or CPT1B

20. MAR02678, EC 2.3.1.21
   CoA + eicosanoylcarnitine ⇌ eicosanoyl-CoA + L-carnitine  (cytosol)
   Genes: CPT1A or CPT1C or CPT1B

21. MAR02681, EC 2.3.1.21
   (13Z)-eicosenoyl-CoA + L-carnitine ⇌ CoA + eicosenoylcarnitine(7)  (cytosol)
   Genes: CPT1A or CPT1C or CPT1B

22. MAR02684, EC 2.3.1.21
   (11Z)-eicosenoyl-CoA + L-carnitine ⇌ CoA + eicosenoylcarnitine(9)  (cytosol)
   Genes: CPT1A or CPT1C or CPT1B

23. MAR02687, EC 2.3.1.21
   9-eicosenoyl-CoA + L-carnitine ⇌ CoA + eicosenoylcarnitine(11)  (cytosol)
   Genes: CPT1A or CPT1C or CPT1B

24. MAR02690, EC 2.3.1.21
   (8Z,11Z)-eicosadienoyl-CoA + L-carnitine ⇌ (8Z,11Z)-eicosadienoylcarnitine + CoA  (cytosol)
   Genes: CPT1A or CPT1C or CPT1B

25. MAR02693, EC 2.3.1.21
   (5Z,8Z,11Z)-eicosatrienoyl-CoA + L-carnitine ⇌ (5Z,8Z,11Z)-eicosatrienoylcarnitine + CoA  (cytosol)
   Genes: CPT1A or CPT1C or CPT1B

26. MAR02699, EC 2.3.1.21
   CoA + heneicosanoylcarnitine ⇌ heneicosanoyl-CoA + L-carnitine  (cytosol)
   Genes: CPT1A or CPT1C or CPT1B

27. MAR02702, EC 2.3.1.21
   CoA + docosanoylcarnitine ⇌ docosanoyl-CoA + L-carnitine  (cytosol)
   Genes: CPT1A or CPT1C or CPT1B

28. MAR02705, EC 2.3.1.21
   (13Z)-docosenoyl-CoA + L-carnitine ⇌ CoA + docosenoylcarnitine  (cytosol)
   Genes: CPT1A or CPT1C or CPT1B

29. MAR02708, EC 2.3.1.21
   (11Z)-docosenoyl-CoA + L-carnitine ⇌ CoA + docosenoylcarnitine(11)  (cytosol)
   Genes: CPT1A or CPT1C or CPT1B

30. MAR02711, EC 2.3.1.21
   CoA + octadecatrienoylcarnitine ⇌ L-carnitine + linolenoyl-CoA  (cytosol)
   Genes: CPT1A or CPT1C or CPT1B

31. MAR02714, EC 2.3.1.21
   (6Z,9Z,12Z,15Z)-octadecatetraenoyl-CoA + L-carnitine ⇌ (6Z,9Z,12Z,15Z)-octadecatetraenoylcarnitine + CoA  (cytosol)
   Genes: CPT1A or CPT1C or CPT1B

32. MAR02717, EC 2.3.1.21
   (8Z,11Z,14Z,17Z)-eicosatetraenoyl-CoA + L-carnitine ⇌ (8Z,11Z,14Z,17Z)-eicosatetraenoylcarnitine + CoA  (cytosol)
   Genes: CPT1A or CPT1C or CPT1B

33. MAR02720, EC 2.3.1.21
   (5Z,8Z,11Z,14Z,17Z)-eicosapentaenoyl-CoA + L-carnitine ⇌ (5Z,8Z,11Z,14Z,17Z)-eicosapentaenoylcarnitine + CoA  (cytosol)
   Genes: CPT1A or CPT1C or CPT1B

34. MAR02726, EC 2.3.1.21
   (7Z,10Z,13Z,16Z,19Z)-docosapentaenoyl-CoA + L-carnitine ⇌ (7Z,10Z,13Z,16Z,19Z)-docosapentaenoylcarnitine + CoA  (cytosol)
   Genes: CPT1A or CPT1C or CPT1B

35. MAR02730, EC 2.3.1.21
   (4Z,7Z,10Z,13Z,16Z,19Z)-docosahexaenoyl-CoA + L-carnitine ⇌ CoA + docosahexaenoylcarnitine  (cytosol)
   Genes: CPT1A or CPT1C or CPT1B

36. MAR02733, EC 2.3.1.21
   (11Z,14Z,17Z)-eicosatrienoyl-CoA + L-carnitine ⇌ (11Z,14Z,17Z)-eicosatrienoylcarnitine + CoA  (cytosol)
   Genes: CPT1A or CPT1C or CPT1B

37. MAR02736, EC 2.3.1.21
   13,16,19-docosatrienoyl-CoA + L-carnitine ⇌ 13,16,19-docosatrienoylcarnitine + CoA  (cytosol)
   Genes: CPT1A or CPT1C or CPT1B

38. MAR02739, EC 2.3.1.21
   10,13,16,19-docosatetraenoyl-CoA + L-carnitine ⇌ 10,13,16,19-docosatetraenoylcarnitine + CoA  (cytosol)
   Genes: CPT1A or CPT1C or CPT1B

39. MAR02746, EC 2.3.1.21
   CoA + gamma-linolenoylcarnitine ⇌ gamma-linolenoyl-CoA + L-carnitine  (cytosol)
   Genes: CPT1A or CPT1C or CPT1B

40. MAR02752, EC 2.3.1.21
   CoA + eicosatrienoylcarnitine ⇌ dihomo-gamma-linolenoyl-CoA + L-carnitine  (cytosol)
   Genes: CPT1A or CPT1C or CPT1B

41. MAR02755, EC 2.3.1.21
   arachidonyl-carnitine + CoA ⇌ arachidonyl-CoA + L-carnitine  (cytosol)
   Genes: CPT1A or CPT1C or CPT1B
   Evidence: PMID 1735445, 1988962, 2355017, 6361812, 7892212

42. MAR02759, EC 2.3.1.21
   (7Z,10Z,13Z,16Z)-docosatetraenoyl-CoA + L-carnitine ⇌ CoA + ocosatetraenoylcarnitine  (cytosol)
   Genes: CPT1A or CPT1C or CPT1B

43. MAR02762, EC 2.3.1.21
   (4Z,7Z,10Z,13Z,16Z)-docosapentaenoyl-CoA + L-carnitine ⇌ (4Z,7Z,10Z,13Z,16Z)-docosapentaenoylcarnitine + CoA  (cytosol)
   Genes: CPT1A or CPT1C or CPT1B

44. MAR02768, EC 2.3.1.21
   (11Z,14Z)-eicosadienoyl-CoA + L-carnitine ⇌ CoA + eicosadienoylcarnitine  (cytosol)
   Genes: CPT1A or CPT1C or CPT1B

45. MAR02771, EC 2.3.1.21
   (13Z,16Z)-docosadienoyl-CoA + L-carnitine ⇌ (13Z,16Z)-docosadienoylcarnitine + CoA + H+  (cytosol)
   Genes: CPT1A or CPT1C or CPT1B

46. MAR02774, EC 2.3.1.21
   10,13,16-docosatrienoyl-CoA + L-carnitine ⇌ 10,13,16-docosatrienoylcarnitine + CoA  (cytosol)
   Genes: CPT1A or CPT1C or CPT1B

47. MAR02877, EC 2.3.1.21
   12,15,18,21-tetracosatetraenoyl-CoA + L-carnitine ⇌ 12,15,18,21-tetracosatetraenoylcarnitine + CoA  (cytosol)
   Genes: CPT1A or CPT1C or CPT1B

48. MAR03032, EC 2.3.1.21
   CoA + L-octanoylcarnitine ⇌ L-carnitine + octanoyl-CoA  (cytosol)
   Genes: CPT1A or CPT1C or CPT1B
   Evidence: PMID 1735445, 1988962, 2355017, 6361812, 7892212

49. MAR03521
   4(R),8-dimethyl-nonanoyl-CoA + L-carnitine ⇌ 4,8-dimethylnonanoylcarnitine + CoA  (cytosol)

50. MAR02594, EC 2.3.1.21
   CoA + O-propanoylcarnitine → L-carnitine + propanoyl-CoA  (cytosol)
   Genes: CPT1A or CPT1C or CPT1B
   Evidence: PMID 12133002, 4475632, 5810070 Closed in the default model.

51. MAR02602, EC 2.3.1.21
   CoA + dodecanoylcarnitine → lauroyl-CoA + L-carnitine  (cytosol)
   Genes: CPT1A or CPT1C or CPT1B Closed in the default model.

52. MAR02608, EC 2.3.1.21
   CoA + tetradecanoylcarnitine → L-carnitine + myristoyl-CoA  (cytosol)
   Genes: CPT1A or CPT1C or CPT1B Closed in the default model.

53. MAR02626, EC 2.3.1.21
   CoA + L-palmitoylcarnitine → L-carnitine + palmitoyl-CoA  (cytosol)
   Genes: CPT1A or CPT1C or CPT1B
   Evidence: PMID 1735445, 1988962, 2355017, 6361812, 7892212, 14517221, 9691089, 11790793, 14711372, 11356169, 9344464 Closed in the default model.

54. MAR02636, EC 2.3.1.21
   CoA + palmitoleoyl-carnitine → L-carnitine + palmitoleoyl-CoA  (cytosol)
   Genes: CPT1A or CPT1C or CPT1B
   Evidence: PMID 1735445, 1988962, 2355017, 6361812, 7892212 Closed in the default model.

55. MAR02654, EC 2.3.1.21
   CoA + stearoylcarnitine → L-carnitine + stearoyl-CoA  (cytosol)
   Genes: CPT1A or CPT1C or CPT1B Closed in the default model.

56. MAR02742, EC 2.3.1.21
   CoA + linoleic-carnitine → L-carnitine + linoleoyl-CoA  (cytosol)
   Genes: CPT1A or CPT1C or CPT1B
   Evidence: PMID 1735445, 1988962, 2355017, 6361812, 7892212 Closed in the default model.